The Consensus Genome-Scale Metabolic Model of Yeast (hongzhonglu/digital_cell_course): Sphingoglycolipid metabolism (part 1 of 2)
Organism: Saccharomyces cerevisiae S288C
160 reactions and 3 genes.

- mannosylinositol phosphorylceramide A (C24) [Golgi] + 1-phosphatidyl-1D-myo-inositol (1-16:0, 2-16:1) [Golgi membrane] → inositol phosphomannosylinositol phosphoceramide A (C24) [Golgi] + diglyceride (1-16:0, 2-16:1) [Golgi membrane]. inositolphosphotransferase (PI (1-16:0, 2-16:1) MIPC-A (C24)) (EC 2.-.-.-), encoded by IPT1 [YDR072C]. PMID 18296751, 9368028.
- mannosylinositol phosphorylceramide A (C24) [Golgi] + 1-phosphatidyl-1D-myo-inositol (1-16:1, 2-16:1) [Golgi membrane] → inositol phosphomannosylinositol phosphoceramide A (C24) [Golgi] + diglyceride (1-16:1, 2-16:1) [Golgi membrane]. inositolphosphotransferase (PI (1-16:1, 2-16:1) MIPC-A (C24)) (EC 2.-.-.-), encoded by IPT1 [YDR072C]. PMID 18296751, 9368028.
- mannosylinositol phosphorylceramide A (C24) [Golgi] + 1-phosphatidyl-1D-myo-inositol (1-18:0, 2-16:1) [Golgi membrane] → inositol phosphomannosylinositol phosphoceramide A (C24) [Golgi] + diglyceride (1-18:0, 2-16:1) [Golgi membrane]. inositolphosphotransferase (PI (1-18:0, 2-16:1) MIPC-A (C24)) (EC 2.-.-.-), encoded by IPT1 [YDR072C]. PMID 18296751, 9368028.
- mannosylinositol phosphorylceramide A (C24) [Golgi] + 1-phosphatidyl-1D-myo-inositol (1-18:1, 2-16:1) [Golgi membrane] → inositol phosphomannosylinositol phosphoceramide A (C24) [Golgi] + diglyceride (1-18:1, 2-16:1) [Golgi membrane]. inositolphosphotransferase (PI (1-18:1, 2-16:1) MIPC-A (C24)) (EC 2.-.-.-), encoded by IPT1 [YDR072C]. PMID 18296751, 9368028.
- mannosylinositol phosphorylceramide A (C24) [Golgi] + 1-phosphatidyl-1D-myo-inositol (1-16:0, 2-18:1) [Golgi membrane] → inositol phosphomannosylinositol phosphoceramide A (C24) [Golgi] + diglyceride (1-16:0, 2-18:1) [Golgi membrane]. inositolphosphotransferase (PI (1-16:0, 2-18:1) MIPC-A (C24)) (EC 2.-.-.-), encoded by IPT1 [YDR072C]. PMID 18296751, 9368028.
- mannosylinositol phosphorylceramide A (C24) [Golgi] + 1-phosphatidyl-1D-myo-inositol (1-16:1, 2-18:1) [Golgi membrane] → inositol phosphomannosylinositol phosphoceramide A (C24) [Golgi] + diglyceride (1-16:1, 2-18:1) [Golgi membrane]. inositolphosphotransferase (PI (1-16:1, 2-18:1) MIPC-A (C24)) (EC 2.-.-.-), encoded by IPT1 [YDR072C]. PMID 18296751, 9368028.
- mannosylinositol phosphorylceramide A (C24) [Golgi] + 1-phosphatidyl-1D-myo-inositol (1-18:0, 2-18:1) [Golgi membrane] → inositol phosphomannosylinositol phosphoceramide A (C24) [Golgi] + diglyceride (1-18:0, 2-18:1) [Golgi membrane]. inositolphosphotransferase (PI (1-18:0, 2-18:1) MIPC-A (C24)) (EC 2.-.-.-), encoded by IPT1 [YDR072C]. PMID 18296751, 9368028.
- mannosylinositol phosphorylceramide A (C24) [Golgi] + 1-phosphatidyl-1D-myo-inositol (1-18:1, 2-18:1) [Golgi membrane] → inositol phosphomannosylinositol phosphoceramide A (C24) [Golgi] + diglyceride (1-18:1, 2-18:1) [Golgi membrane]. inositolphosphotransferase (PI (1-18:1, 2-18:1) MIPC-A (C24)) (EC 2.-.-.-), encoded by IPT1 [YDR072C]. PMID 18296751, 9368028.
- mannosylinositol phosphorylceramide A (C26) [Golgi] + 1-phosphatidyl-1D-myo-inositol (1-16:0, 2-16:1) [Golgi membrane] → inositol phosphomannosylinositol phosphoceramide A (C26) [Golgi] + diglyceride (1-16:0, 2-16:1) [Golgi membrane]. inositolphosphotransferase (PI (1-16:0, 2-16:1) MIPC-A (C26)) (EC 2.-.-.-), encoded by IPT1 [YDR072C]. PMID 18296751, 9368028.
- mannosylinositol phosphorylceramide A (C26) [Golgi] + 1-phosphatidyl-1D-myo-inositol (1-16:1, 2-16:1) [Golgi membrane] → inositol phosphomannosylinositol phosphoceramide A (C26) [Golgi] + diglyceride (1-16:1, 2-16:1) [Golgi membrane]. inositolphosphotransferase (PI (1-16:1, 2-16:1) MIPC-A (C26)) (EC 2.-.-.-), encoded by IPT1 [YDR072C]. PMID 18296751, 9368028.
- mannosylinositol phosphorylceramide A (C26) [Golgi] + 1-phosphatidyl-1D-myo-inositol (1-18:0, 2-16:1) [Golgi membrane] → inositol phosphomannosylinositol phosphoceramide A (C26) [Golgi] + diglyceride (1-18:0, 2-16:1) [Golgi membrane]. inositolphosphotransferase (PI (1-18:0, 2-16:1) MIPC-A (C26)) (EC 2.-.-.-), encoded by IPT1 [YDR072C]. PMID 18296751, 9368028.
- mannosylinositol phosphorylceramide A (C26) [Golgi] + 1-phosphatidyl-1D-myo-inositol (1-18:1, 2-16:1) [Golgi membrane] → inositol phosphomannosylinositol phosphoceramide A (C26) [Golgi] + diglyceride (1-18:1, 2-16:1) [Golgi membrane]. inositolphosphotransferase (PI (1-18:1, 2-16:1) MIPC-A (C26)) (EC 2.-.-.-), encoded by IPT1 [YDR072C]. PMID 18296751, 9368028.
- mannosylinositol phosphorylceramide A (C26) [Golgi] + 1-phosphatidyl-1D-myo-inositol (1-16:0, 2-18:1) [Golgi membrane] → inositol phosphomannosylinositol phosphoceramide A (C26) [Golgi] + diglyceride (1-16:0, 2-18:1) [Golgi membrane]. inositolphosphotransferase (PI (1-16:0, 2-18:1) MIPC-A (C26)) (EC 2.-.-.-), encoded by IPT1 [YDR072C]. PMID 18296751, 9368028.
- mannosylinositol phosphorylceramide A (C26) [Golgi] + 1-phosphatidyl-1D-myo-inositol (1-16:1, 2-18:1) [Golgi membrane] → inositol phosphomannosylinositol phosphoceramide A (C26) [Golgi] + diglyceride (1-16:1, 2-18:1) [Golgi membrane]. inositolphosphotransferase (PI (1-16:1, 2-18:1) MIPC-A (C26)) (EC 2.-.-.-), encoded by IPT1 [YDR072C]. PMID 18296751, 9368028.
- mannosylinositol phosphorylceramide A (C26) [Golgi] + 1-phosphatidyl-1D-myo-inositol (1-18:0, 2-18:1) [Golgi membrane] → inositol phosphomannosylinositol phosphoceramide A (C26) [Golgi] + diglyceride (1-18:0, 2-18:1) [Golgi membrane]. inositolphosphotransferase (PI (1-18:0, 2-18:1) MIPC-A (C26)) (EC 2.-.-.-), encoded by IPT1 [YDR072C]. PMID 18296751, 9368028.
- mannosylinositol phosphorylceramide A (C26) [Golgi] + 1-phosphatidyl-1D-myo-inositol (1-18:1, 2-18:1) [Golgi membrane] → inositol phosphomannosylinositol phosphoceramide A (C26) [Golgi] + diglyceride (1-18:1, 2-18:1) [Golgi membrane]. inositolphosphotransferase (PI (1-18:1, 2-18:1) MIPC-A (C26)) (EC 2.-.-.-), encoded by IPT1 [YDR072C]. PMID 18296751, 9368028.
- mannosylinositol phosphorylceramide B' (C24) [Golgi] + 1-phosphatidyl-1D-myo-inositol (1-16:0, 2-16:1) [Golgi membrane] → inositol phosphomannosylinositol phosphoceramide B' (C24) [Golgi] + diglyceride (1-16:0, 2-16:1) [Golgi membrane]. inositolphosphotransferase (PI (1-16:0, 2-16:1) MIPC-B' (C24)) (EC 2.-.-.-), encoded by IPT1 [YDR072C]. PMID 18296751, 9368028.
- mannosylinositol phosphorylceramide B' (C24) [Golgi] + 1-phosphatidyl-1D-myo-inositol (1-16:1, 2-16:1) [Golgi membrane] → inositol phosphomannosylinositol phosphoceramide B' (C24) [Golgi] + diglyceride (1-16:1, 2-16:1) [Golgi membrane]. inositolphosphotransferase (PI (1-16:1, 2-16:1) MIPC-B' (C24)) (EC 2.-.-.-), encoded by IPT1 [YDR072C]. PMID 18296751, 9368028.
- mannosylinositol phosphorylceramide B' (C24) [Golgi] + 1-phosphatidyl-1D-myo-inositol (1-18:0, 2-16:1) [Golgi membrane] → inositol phosphomannosylinositol phosphoceramide B' (C24) [Golgi] + diglyceride (1-18:0, 2-16:1) [Golgi membrane]. inositolphosphotransferase (PI (1-18:0, 2-16:1) MIPC-B' (C24)) (EC 2.-.-.-), encoded by IPT1 [YDR072C]. PMID 18296751, 9368028.
- mannosylinositol phosphorylceramide B' (C24) [Golgi] + 1-phosphatidyl-1D-myo-inositol (1-18:1, 2-16:1) [Golgi membrane] → inositol phosphomannosylinositol phosphoceramide B' (C24) [Golgi] + diglyceride (1-18:1, 2-16:1) [Golgi membrane]. inositolphosphotransferase (PI (1-18:1, 2-16:1) MIPC-B' (C24)) (EC 2.-.-.-), encoded by IPT1 [YDR072C]. PMID 18296751, 9368028.
- mannosylinositol phosphorylceramide B' (C24) [Golgi] + 1-phosphatidyl-1D-myo-inositol (1-16:0, 2-18:1) [Golgi membrane] → inositol phosphomannosylinositol phosphoceramide B' (C24) [Golgi] + diglyceride (1-16:0, 2-18:1) [Golgi membrane]. inositolphosphotransferase (PI (1-16:0, 2-18:1) MIPC-B' (C24)) (EC 2.-.-.-), encoded by IPT1 [YDR072C]. PMID 18296751, 9368028.
- mannosylinositol phosphorylceramide B' (C24) [Golgi] + 1-phosphatidyl-1D-myo-inositol (1-16:1, 2-18:1) [Golgi membrane] → inositol phosphomannosylinositol phosphoceramide B' (C24) [Golgi] + diglyceride (1-16:1, 2-18:1) [Golgi membrane]. inositolphosphotransferase (PI (1-16:1, 2-18:1) MIPC-B' (C24)) (EC 2.-.-.-), encoded by IPT1 [YDR072C]. PMID 18296751, 9368028.
- mannosylinositol phosphorylceramide B' (C24) [Golgi] + 1-phosphatidyl-1D-myo-inositol (1-18:0, 2-18:1) [Golgi membrane] → inositol phosphomannosylinositol phosphoceramide B' (C24) [Golgi] + diglyceride (1-18:0, 2-18:1) [Golgi membrane]. inositolphosphotransferase (PI (1-18:0, 2-18:1) MIPC-B' (C24)) (EC 2.-.-.-), encoded by IPT1 [YDR072C]. PMID 18296751, 9368028.
- mannosylinositol phosphorylceramide B' (C24) [Golgi] + 1-phosphatidyl-1D-myo-inositol (1-18:1, 2-18:1) [Golgi membrane] → inositol phosphomannosylinositol phosphoceramide B' (C24) [Golgi] + diglyceride (1-18:1, 2-18:1) [Golgi membrane]. inositolphosphotransferase (PI (1-18:1, 2-18:1) MIPC-B' (C24)) (EC 2.-.-.-), encoded by IPT1 [YDR072C]. PMID 18296751, 9368028.
- mannosylinositol phosphorylceramide B' (C26) [Golgi] + 1-phosphatidyl-1D-myo-inositol (1-16:0, 2-16:1) [Golgi membrane] → inositol phosphomannosylinositol phosphoceramide B' (C26) [Golgi] + diglyceride (1-16:0, 2-16:1) [Golgi membrane]. inositolphosphotransferase (PI (1-16:0, 2-16:1) MIPC-B' (C26)) (EC 2.-.-.-), encoded by IPT1 [YDR072C]. PMID 18296751, 9368028.
- mannosylinositol phosphorylceramide B' (C26) [Golgi] + 1-phosphatidyl-1D-myo-inositol (1-16:1, 2-16:1) [Golgi membrane] → inositol phosphomannosylinositol phosphoceramide B' (C26) [Golgi] + diglyceride (1-16:1, 2-16:1) [Golgi membrane]. inositolphosphotransferase (PI (1-16:1, 2-16:1) MIPC-B' (C26)) (EC 2.-.-.-), encoded by IPT1 [YDR072C]. PMID 18296751, 9368028.
- mannosylinositol phosphorylceramide B' (C26) [Golgi] + 1-phosphatidyl-1D-myo-inositol (1-18:0, 2-16:1) [Golgi membrane] → inositol phosphomannosylinositol phosphoceramide B' (C26) [Golgi] + diglyceride (1-18:0, 2-16:1) [Golgi membrane]. inositolphosphotransferase (PI (1-18:0, 2-16:1) MIPC-B' (C26)) (EC 2.-.-.-), encoded by IPT1 [YDR072C]. PMID 18296751, 9368028.
- mannosylinositol phosphorylceramide B' (C26) [Golgi] + 1-phosphatidyl-1D-myo-inositol (1-18:1, 2-16:1) [Golgi membrane] → inositol phosphomannosylinositol phosphoceramide B' (C26) [Golgi] + diglyceride (1-18:1, 2-16:1) [Golgi membrane]. inositolphosphotransferase (PI (1-18:1, 2-16:1) MIPC-B' (C26)) (EC 2.-.-.-), encoded by IPT1 [YDR072C]. PMID 18296751, 9368028.
- mannosylinositol phosphorylceramide B' (C26) [Golgi] + 1-phosphatidyl-1D-myo-inositol (1-16:0, 2-18:1) [Golgi membrane] → inositol phosphomannosylinositol phosphoceramide B' (C26) [Golgi] + diglyceride (1-16:0, 2-18:1) [Golgi membrane]. inositolphosphotransferase (PI (1-16:0, 2-18:1) MIPC-B' (C26)) (EC 2.-.-.-), encoded by IPT1 [YDR072C]. PMID 18296751, 9368028.
- mannosylinositol phosphorylceramide B' (C26) [Golgi] + 1-phosphatidyl-1D-myo-inositol (1-16:1, 2-18:1) [Golgi membrane] → inositol phosphomannosylinositol phosphoceramide B' (C26) [Golgi] + diglyceride (1-16:1, 2-18:1) [Golgi membrane]. inositolphosphotransferase (PI (1-16:1, 2-18:1) MIPC-B' (C26)) (EC 2.-.-.-), encoded by IPT1 [YDR072C]. PMID 18296751, 9368028.
- mannosylinositol phosphorylceramide B' (C26) [Golgi] + 1-phosphatidyl-1D-myo-inositol (1-18:0, 2-18:1) [Golgi membrane] → inositol phosphomannosylinositol phosphoceramide B' (C26) [Golgi] + diglyceride (1-18:0, 2-18:1) [Golgi membrane]. inositolphosphotransferase (PI (1-18:0, 2-18:1) MIPC-B' (C26)) (EC 2.-.-.-), encoded by IPT1 [YDR072C]. PMID 18296751, 9368028.
- mannosylinositol phosphorylceramide B' (C26) [Golgi] + 1-phosphatidyl-1D-myo-inositol (1-18:1, 2-18:1) [Golgi membrane] → inositol phosphomannosylinositol phosphoceramide B' (C26) [Golgi] + diglyceride (1-18:1, 2-18:1) [Golgi membrane]. inositolphosphotransferase (PI (1-18:1, 2-18:1) MIPC-B' (C26)) (EC 2.-.-.-), encoded by IPT1 [YDR072C]. PMID 18296751, 9368028.
- mannosylinositol phosphorylceramide B (C24) [Golgi] + 1-phosphatidyl-1D-myo-inositol (1-16:0, 2-16:1) [Golgi membrane] → inositol phosphomannosylinositol phosphoceramide B (C24) [Golgi] + diglyceride (1-16:0, 2-16:1) [Golgi membrane]. inositolphosphotransferase (PI (1-16:0, 2-16:1) MIPC-B (C24)) (EC 2.-.-.-), encoded by IPT1 [YDR072C]. PMID 18296751, 9368028.
- mannosylinositol phosphorylceramide B (C24) [Golgi] + 1-phosphatidyl-1D-myo-inositol (1-16:1, 2-16:1) [Golgi membrane] → inositol phosphomannosylinositol phosphoceramide B (C24) [Golgi] + diglyceride (1-16:1, 2-16:1) [Golgi membrane]. inositolphosphotransferase (PI (1-16:1, 2-16:1) MIPC-B (C24)) (EC 2.-.-.-), encoded by IPT1 [YDR072C]. PMID 18296751, 9368028.
- mannosylinositol phosphorylceramide B (C24) [Golgi] + 1-phosphatidyl-1D-myo-inositol (1-18:0, 2-16:1) [Golgi membrane] → inositol phosphomannosylinositol phosphoceramide B (C24) [Golgi] + diglyceride (1-18:0, 2-16:1) [Golgi membrane]. inositolphosphotransferase (PI (1-18:0, 2-16:1) MIPC-B (C24)) (EC 2.-.-.-), encoded by IPT1 [YDR072C]. PMID 18296751, 9368028.
- mannosylinositol phosphorylceramide B (C24) [Golgi] + 1-phosphatidyl-1D-myo-inositol (1-18:1, 2-16:1) [Golgi membrane] → inositol phosphomannosylinositol phosphoceramide B (C24) [Golgi] + diglyceride (1-18:1, 2-16:1) [Golgi membrane]. inositolphosphotransferase (PI (1-18:1, 2-16:1) MIPC-B (C24)) (EC 2.-.-.-), encoded by IPT1 [YDR072C]. PMID 18296751, 9368028.
- mannosylinositol phosphorylceramide B (C24) [Golgi] + 1-phosphatidyl-1D-myo-inositol (1-16:0, 2-18:1) [Golgi membrane] → inositol phosphomannosylinositol phosphoceramide B (C24) [Golgi] + diglyceride (1-16:0, 2-18:1) [Golgi membrane]. inositolphosphotransferase (PI (1-16:0, 2-18:1) MIPC-B (C24)) (EC 2.-.-.-), encoded by IPT1 [YDR072C]. PMID 18296751, 9368028.
- mannosylinositol phosphorylceramide B (C24) [Golgi] + 1-phosphatidyl-1D-myo-inositol (1-16:1, 2-18:1) [Golgi membrane] → inositol phosphomannosylinositol phosphoceramide B (C24) [Golgi] + diglyceride (1-16:1, 2-18:1) [Golgi membrane]. inositolphosphotransferase (PI (1-16:1, 2-18:1) MIPC-B (C24)) (EC 2.-.-.-), encoded by IPT1 [YDR072C]. PMID 18296751, 9368028.
- mannosylinositol phosphorylceramide B (C24) [Golgi] + 1-phosphatidyl-1D-myo-inositol (1-18:0, 2-18:1) [Golgi membrane] → inositol phosphomannosylinositol phosphoceramide B (C24) [Golgi] + diglyceride (1-18:0, 2-18:1) [Golgi membrane]. inositolphosphotransferase (PI (1-18:0, 2-18:1) MIPC-B (C24)) (EC 2.-.-.-), encoded by IPT1 [YDR072C]. PMID 18296751, 9368028.
- mannosylinositol phosphorylceramide B (C24) [Golgi] + 1-phosphatidyl-1D-myo-inositol (1-18:1, 2-18:1) [Golgi membrane] → inositol phosphomannosylinositol phosphoceramide B (C24) [Golgi] + diglyceride (1-18:1, 2-18:1) [Golgi membrane]. inositolphosphotransferase (PI (1-18:1, 2-18:1) MIPC-B (C24)) (EC 2.-.-.-), encoded by IPT1 [YDR072C]. PMID 18296751, 9368028.
- mannosylinositol phosphorylceramide B (C26) [Golgi] + 1-phosphatidyl-1D-myo-inositol (1-16:0, 2-16:1) [Golgi membrane] → inositol phosphomannosylinositol phosphoceramide B (C26) [Golgi] + diglyceride (1-16:0, 2-16:1) [Golgi membrane]. inositolphosphotransferase (PI (1-16:0, 2-16:1) MIPC-B (C26)) (EC 2.-.-.-), encoded by IPT1 [YDR072C]. PMID 18296751, 9368028.
- mannosylinositol phosphorylceramide B (C26) [Golgi] + 1-phosphatidyl-1D-myo-inositol (1-16:1, 2-16:1) [Golgi membrane] → inositol phosphomannosylinositol phosphoceramide B (C26) [Golgi] + diglyceride (1-16:1, 2-16:1) [Golgi membrane]. inositolphosphotransferase (PI (1-16:1, 2-16:1) MIPC-B (C26)) (EC 2.-.-.-), encoded by IPT1 [YDR072C]. PMID 18296751, 9368028.
- mannosylinositol phosphorylceramide B (C26) [Golgi] + 1-phosphatidyl-1D-myo-inositol (1-18:0, 2-16:1) [Golgi membrane] → inositol phosphomannosylinositol phosphoceramide B (C26) [Golgi] + diglyceride (1-18:0, 2-16:1) [Golgi membrane]. inositolphosphotransferase (PI (1-18:0, 2-16:1) MIPC-B (C26)) (EC 2.-.-.-), encoded by IPT1 [YDR072C]. PMID 18296751, 9368028.
- mannosylinositol phosphorylceramide B (C26) [Golgi] + 1-phosphatidyl-1D-myo-inositol (1-18:1, 2-16:1) [Golgi membrane] → inositol phosphomannosylinositol phosphoceramide B (C26) [Golgi] + diglyceride (1-18:1, 2-16:1) [Golgi membrane]. inositolphosphotransferase (PI (1-18:1, 2-16:1) MIPC-B (C26)) (EC 2.-.-.-), encoded by IPT1 [YDR072C]. PMID 18296751, 9368028.
- mannosylinositol phosphorylceramide B (C26) [Golgi] + 1-phosphatidyl-1D-myo-inositol (1-16:0, 2-18:1) [Golgi membrane] → inositol phosphomannosylinositol phosphoceramide B (C26) [Golgi] + diglyceride (1-16:0, 2-18:1) [Golgi membrane]. inositolphosphotransferase (PI (1-16:0, 2-18:1) MIPC-B (C26)) (EC 2.-.-.-), encoded by IPT1 [YDR072C]. PMID 18296751, 9368028.
- mannosylinositol phosphorylceramide B (C26) [Golgi] + 1-phosphatidyl-1D-myo-inositol (1-16:1, 2-18:1) [Golgi membrane] → inositol phosphomannosylinositol phosphoceramide B (C26) [Golgi] + diglyceride (1-16:1, 2-18:1) [Golgi membrane]. inositolphosphotransferase (PI (1-16:1, 2-18:1) MIPC-B (C26)) (EC 2.-.-.-), encoded by IPT1 [YDR072C]. PMID 18296751, 9368028.
- mannosylinositol phosphorylceramide B (C26) [Golgi] + 1-phosphatidyl-1D-myo-inositol (1-18:0, 2-18:1) [Golgi membrane] → inositol phosphomannosylinositol phosphoceramide B (C26) [Golgi] + diglyceride (1-18:0, 2-18:1) [Golgi membrane]. inositolphosphotransferase (PI (1-18:0, 2-18:1) MIPC-B (C26)) (EC 2.-.-.-), encoded by IPT1 [YDR072C]. PMID 18296751, 9368028.
- mannosylinositol phosphorylceramide B (C26) [Golgi] + 1-phosphatidyl-1D-myo-inositol (1-18:1, 2-18:1) [Golgi membrane] → inositol phosphomannosylinositol phosphoceramide B (C26) [Golgi] + diglyceride (1-18:1, 2-18:1) [Golgi membrane]. inositolphosphotransferase (PI (1-18:1, 2-18:1) MIPC-B (C26)) (EC 2.-.-.-), encoded by IPT1 [YDR072C]. PMID 18296751, 9368028.
- mannosylinositol phosphorylceramide C (C24) [Golgi] + 1-phosphatidyl-1D-myo-inositol (1-16:0, 2-16:1) [Golgi membrane] → inositol phosphomannosylinositol phosphoceramide C (C24) [Golgi] + diglyceride (1-16:0, 2-16:1) [Golgi membrane]. inositolphosphotransferase (PI (1-16:0, 2-16:1) MIPC-C (C24)) (EC 2.-.-.-), encoded by IPT1 [YDR072C]. PMID 18296751, 9368028.
- mannosylinositol phosphorylceramide C (C24) [Golgi] + 1-phosphatidyl-1D-myo-inositol (1-16:1, 2-16:1) [Golgi membrane] → inositol phosphomannosylinositol phosphoceramide C (C24) [Golgi] + diglyceride (1-16:1, 2-16:1) [Golgi membrane]. inositolphosphotransferase (PI (1-16:1, 2-16:1) MIPC-C (C24)) (EC 2.-.-.-), encoded by IPT1 [YDR072C]. PMID 18296751, 9368028.
- mannosylinositol phosphorylceramide C (C24) [Golgi] + 1-phosphatidyl-1D-myo-inositol (1-18:0, 2-16:1) [Golgi membrane] → inositol phosphomannosylinositol phosphoceramide C (C24) [Golgi] + diglyceride (1-18:0, 2-16:1) [Golgi membrane]. inositolphosphotransferase (PI (1-18:0, 2-16:1) MIPC-C (C24)) (EC 2.-.-.-), encoded by IPT1 [YDR072C]. PMID 18296751, 9368028.
- mannosylinositol phosphorylceramide C (C24) [Golgi] + 1-phosphatidyl-1D-myo-inositol (1-18:1, 2-16:1) [Golgi membrane] → inositol phosphomannosylinositol phosphoceramide C (C24) [Golgi] + diglyceride (1-18:1, 2-16:1) [Golgi membrane]. inositolphosphotransferase (PI (1-18:1, 2-16:1) MIPC-C (C24)) (EC 2.-.-.-), encoded by IPT1 [YDR072C]. PMID 18296751, 9368028.
- mannosylinositol phosphorylceramide C (C24) [Golgi] + 1-phosphatidyl-1D-myo-inositol (1-16:0, 2-18:1) [Golgi membrane] → inositol phosphomannosylinositol phosphoceramide C (C24) [Golgi] + diglyceride (1-16:0, 2-18:1) [Golgi membrane]. inositolphosphotransferase (PI (1-16:0, 2-18:1) MIPC-C (C24)) (EC 2.-.-.-), encoded by IPT1 [YDR072C]. PMID 18296751, 9368028.
- mannosylinositol phosphorylceramide C (C24) [Golgi] + 1-phosphatidyl-1D-myo-inositol (1-16:1, 2-18:1) [Golgi membrane] → inositol phosphomannosylinositol phosphoceramide C (C24) [Golgi] + diglyceride (1-16:1, 2-18:1) [Golgi membrane]. inositolphosphotransferase (PI (1-16:1, 2-18:1) MIPC-C (C24)) (EC 2.-.-.-), encoded by IPT1 [YDR072C]. PMID 18296751, 9368028.
- mannosylinositol phosphorylceramide C (C24) [Golgi] + 1-phosphatidyl-1D-myo-inositol (1-18:0, 2-18:1) [Golgi membrane] → inositol phosphomannosylinositol phosphoceramide C (C24) [Golgi] + diglyceride (1-18:0, 2-18:1) [Golgi membrane]. inositolphosphotransferase (PI (1-18:0, 2-18:1) MIPC-C (C24)) (EC 2.-.-.-), encoded by IPT1 [YDR072C]. PMID 18296751, 9368028.
- mannosylinositol phosphorylceramide C (C24) [Golgi] + 1-phosphatidyl-1D-myo-inositol (1-18:1, 2-18:1) [Golgi membrane] → inositol phosphomannosylinositol phosphoceramide C (C24) [Golgi] + diglyceride (1-18:1, 2-18:1) [Golgi membrane]. inositolphosphotransferase (PI (1-18:1, 2-18:1) MIPC-C (C24)) (EC 2.-.-.-), encoded by IPT1 [YDR072C]. PMID 18296751, 9368028.
- mannosylinositol phosphorylceramide C (C26) [Golgi] + 1-phosphatidyl-1D-myo-inositol (1-16:0, 2-16:1) [Golgi membrane] → inositol phosphomannosylinositol phosphoceramide C (C26) [Golgi] + diglyceride (1-16:0, 2-16:1) [Golgi membrane]. inositolphosphotransferase (PI (1-16:0, 2-16:1) MIPC-C (C26)) (EC 2.-.-.-), encoded by IPT1 [YDR072C]. PMID 18296751, 9368028.
- mannosylinositol phosphorylceramide C (C26) [Golgi] + 1-phosphatidyl-1D-myo-inositol (1-16:1, 2-16:1) [Golgi membrane] → inositol phosphomannosylinositol phosphoceramide C (C26) [Golgi] + diglyceride (1-16:1, 2-16:1) [Golgi membrane]. inositolphosphotransferase (PI (1-16:1, 2-16:1) MIPC-C (C26)) (EC 2.-.-.-), encoded by IPT1 [YDR072C]. PMID 18296751, 9368028.
- mannosylinositol phosphorylceramide C (C26) [Golgi] + 1-phosphatidyl-1D-myo-inositol (1-18:0, 2-16:1) [Golgi membrane] → inositol phosphomannosylinositol phosphoceramide C (C26) [Golgi] + diglyceride (1-18:0, 2-16:1) [Golgi membrane]. inositolphosphotransferase (PI (1-18:0, 2-16:1) MIPC-C (C26)) (EC 2.-.-.-), encoded by IPT1 [YDR072C]. PMID 18296751, 9368028.
- mannosylinositol phosphorylceramide C (C26) [Golgi] + 1-phosphatidyl-1D-myo-inositol (1-18:1, 2-16:1) [Golgi membrane] → inositol phosphomannosylinositol phosphoceramide C (C26) [Golgi] + diglyceride (1-18:1, 2-16:1) [Golgi membrane]. inositolphosphotransferase (PI (1-18:1, 2-16:1) MIPC-C (C26)) (EC 2.-.-.-), encoded by IPT1 [YDR072C]. PMID 18296751, 9368028.
- mannosylinositol phosphorylceramide C (C26) [Golgi] + 1-phosphatidyl-1D-myo-inositol (1-16:0, 2-18:1) [Golgi membrane] → inositol phosphomannosylinositol phosphoceramide C (C26) [Golgi] + diglyceride (1-16:0, 2-18:1) [Golgi membrane]. inositolphosphotransferase (PI (1-16:0, 2-18:1) MIPC-C (C26)) (EC 2.-.-.-), encoded by IPT1 [YDR072C]. PMID 18296751, 9368028.
- mannosylinositol phosphorylceramide C (C26) [Golgi] + 1-phosphatidyl-1D-myo-inositol (1-16:1, 2-18:1) [Golgi membrane] → inositol phosphomannosylinositol phosphoceramide C (C26) [Golgi] + diglyceride (1-16:1, 2-18:1) [Golgi membrane]. inositolphosphotransferase (PI (1-16:1, 2-18:1) MIPC-C (C26)) (EC 2.-.-.-), encoded by IPT1 [YDR072C]. PMID 18296751, 9368028.
- mannosylinositol phosphorylceramide C (C26) [Golgi] + 1-phosphatidyl-1D-myo-inositol (1-18:0, 2-18:1) [Golgi membrane] → inositol phosphomannosylinositol phosphoceramide C (C26) [Golgi] + diglyceride (1-18:0, 2-18:1) [Golgi membrane]. inositolphosphotransferase (PI (1-18:0, 2-18:1) MIPC-C (C26)) (EC 2.-.-.-), encoded by IPT1 [YDR072C]. PMID 18296751, 9368028.
- mannosylinositol phosphorylceramide C (C26) [Golgi] + 1-phosphatidyl-1D-myo-inositol (1-18:1, 2-18:1) [Golgi membrane] → inositol phosphomannosylinositol phosphoceramide C (C26) [Golgi] + diglyceride (1-18:1, 2-18:1) [Golgi membrane]. inositolphosphotransferase (PI (1-18:1, 2-18:1) MIPC-C (C26)) (EC 2.-.-.-), encoded by IPT1 [YDR072C]. PMID 18296751, 9368028.
- mannosylinositol phosphorylceramide D (C24) [Golgi] + 1-phosphatidyl-1D-myo-inositol (1-16:0, 2-16:1) [Golgi membrane] → inositol phosphomannosylinositol phosphoceramide D (C24) [Golgi] + diglyceride (1-16:0, 2-16:1) [Golgi membrane]. inositolphosphotransferase (PI (1-16:0, 2-16:1) MIPC-D (C24)) (EC 2.-.-.-), encoded by IPT1 [YDR072C]. PMID 18296751, 9368028.
- mannosylinositol phosphorylceramide D (C24) [Golgi] + 1-phosphatidyl-1D-myo-inositol (1-16:1, 2-16:1) [Golgi membrane] → inositol phosphomannosylinositol phosphoceramide D (C24) [Golgi] + diglyceride (1-16:1, 2-16:1) [Golgi membrane]. inositolphosphotransferase (PI (1-16:1, 2-16:1) MIPC-D (C24)) (EC 2.-.-.-), encoded by IPT1 [YDR072C]. PMID 18296751, 9368028.
- mannosylinositol phosphorylceramide D (C24) [Golgi] + 1-phosphatidyl-1D-myo-inositol (1-18:0, 2-16:1) [Golgi membrane] → inositol phosphomannosylinositol phosphoceramide D (C24) [Golgi] + diglyceride (1-18:0, 2-16:1) [Golgi membrane]. inositolphosphotransferase (PI (1-18:0, 2-16:1) MIPC-D (C24)) (EC 2.-.-.-), encoded by IPT1 [YDR072C]. PMID 18296751, 9368028.
- mannosylinositol phosphorylceramide D (C24) [Golgi] + 1-phosphatidyl-1D-myo-inositol (1-18:1, 2-16:1) [Golgi membrane] → inositol phosphomannosylinositol phosphoceramide D (C24) [Golgi] + diglyceride (1-18:1, 2-16:1) [Golgi membrane]. inositolphosphotransferase (PI (1-18:1, 2-16:1) MIPC-D (C24)) (EC 2.-.-.-), encoded by IPT1 [YDR072C]. PMID 18296751, 9368028.
- mannosylinositol phosphorylceramide D (C24) [Golgi] + 1-phosphatidyl-1D-myo-inositol (1-16:0, 2-18:1) [Golgi membrane] → inositol phosphomannosylinositol phosphoceramide D (C24) [Golgi] + diglyceride (1-16:0, 2-18:1) [Golgi membrane]. inositolphosphotransferase (PI (1-16:0, 2-18:1) MIPC-D (C24)) (EC 2.-.-.-), encoded by IPT1 [YDR072C]. PMID 18296751, 9368028.
- mannosylinositol phosphorylceramide D (C24) [Golgi] + 1-phosphatidyl-1D-myo-inositol (1-16:1, 2-18:1) [Golgi membrane] → inositol phosphomannosylinositol phosphoceramide D (C24) [Golgi] + diglyceride (1-16:1, 2-18:1) [Golgi membrane]. inositolphosphotransferase (PI (1-16:1, 2-18:1) MIPC-D (C24)) (EC 2.-.-.-), encoded by IPT1 [YDR072C]. PMID 18296751, 9368028.
- mannosylinositol phosphorylceramide D (C24) [Golgi] + 1-phosphatidyl-1D-myo-inositol (1-18:0, 2-18:1) [Golgi membrane] → inositol phosphomannosylinositol phosphoceramide D (C24) [Golgi] + diglyceride (1-18:0, 2-18:1) [Golgi membrane]. inositolphosphotransferase (PI (1-18:0, 2-18:1) MIPC-D (C24)) (EC 2.-.-.-), encoded by IPT1 [YDR072C]. PMID 18296751, 9368028.
- mannosylinositol phosphorylceramide D (C24) [Golgi] + 1-phosphatidyl-1D-myo-inositol (1-18:1, 2-18:1) [Golgi membrane] → inositol phosphomannosylinositol phosphoceramide D (C24) [Golgi] + diglyceride (1-18:1, 2-18:1) [Golgi membrane]. inositolphosphotransferase (PI (1-18:1, 2-18:1) MIPC-D (C24)) (EC 2.-.-.-), encoded by IPT1 [YDR072C]. PMID 18296751, 9368028.
- mannosylinositol phosphorylceramide D (C26) [Golgi] + 1-phosphatidyl-1D-myo-inositol (1-16:0, 2-16:1) [Golgi membrane] → inositol phosphomannosylinositol phosphoceramide D (C26) [Golgi] + diglyceride (1-16:0, 2-16:1) [Golgi membrane]. inositolphosphotransferase (PI (1-16:0, 2-16:1) MIPC-D (C26)) (EC 2.-.-.-), encoded by IPT1 [YDR072C]. PMID 18296751, 9368028.
- mannosylinositol phosphorylceramide D (C26) [Golgi] + 1-phosphatidyl-1D-myo-inositol (1-16:1, 2-16:1) [Golgi membrane] → inositol phosphomannosylinositol phosphoceramide D (C26) [Golgi] + diglyceride (1-16:1, 2-16:1) [Golgi membrane]. inositolphosphotransferase (PI (1-16:1, 2-16:1) MIPC-D (C26)) (EC 2.-.-.-), encoded by IPT1 [YDR072C]. PMID 18296751, 9368028.
- mannosylinositol phosphorylceramide D (C26) [Golgi] + 1-phosphatidyl-1D-myo-inositol (1-18:0, 2-16:1) [Golgi membrane] → inositol phosphomannosylinositol phosphoceramide D (C26) [Golgi] + diglyceride (1-18:0, 2-16:1) [Golgi membrane]. inositolphosphotransferase (PI (1-18:0, 2-16:1) MIPC-D (C26)) (EC 2.-.-.-), encoded by IPT1 [YDR072C]. PMID 18296751, 9368028.